One subsystem of Path2Models BMID000000142522, a genome-scale metabolic model of Coprococcus catus GD/7: 10 reactions and 10 genes.
The model assigns no subsystems; reactions are grouped by the KEGG pathway of their KEGG reaction, so a group may be only a fragment of its pathway. Arrows are two-way because the pipeline did not curate directions.

reaction | equation | compartment | EC | gene rule | PMID
L-Glutamate:ammonia ligase (ADP-forming) | H(+) + L-glutamine zwitterion + ADP + phosphate <=> NH4(+) + ATP + L-glutamate | intracellular | 6.3.1.2 | CC1_17920 or CC1_32380 | -
L-Glutamate:NADP+ oxidoreductase (transaminating) | H(+) + 2-oxoglutarate + L-glutamine zwitterion + NADPH <=> NADP(+) + 2 L-glutamate | intracellular | 1.4.1.13 | CC1_15910 or CC1_32680 or CC1_01340 or CC1_31980 | -
L-glutamate:NAD+ oxidoreductase (transaminating) | H(+) + NADH(2-) + 2-oxoglutarate + L-glutamine zwitterion <=> NAD(+) + 2 L-glutamate | intracellular | 1.4.1.14 | CC1_15910 or CC1_32680 or CC1_01340 or CC1_31980 | -
L-Glutamate:NADP+ oxidoreductase (deaminating) | H2O + NADP(+) + L-glutamate <=> H(+) + NH4(+) + 2-oxoglutarate + NADPH | intracellular | 1.4.1.13, 1.4.1.2, 1.4.1.3, 1.4.1.4 | CC1_01340 or CC1_15910 or CC1_31980 or CC1_32680 | -
L-glutamate:NAD+ oxidoreductase (deaminating) | H2O + NAD(+) + L-glutamate <=> H(+) + NADH(2-) + NH4(+) + 2-oxoglutarate | intracellular | 1.4.1.2, 1.4.1.3, 1.4.1.4 | CC1_01340 or CC1_15910 or CC1_31980 or CC1_32680 | -
reduced ferredoxin:dinitrogen oxidoreductase (ATP-hydrolysing) | 8 H(+) + 8 reduced ferredoxin + 16 H2O + 16 ATP + dinitrogen <=> 2 NH4(+) + 8 oxidized ferredoxin + 16 ADP + 16 phosphate + H2 | intracellular | 1.18.6.1 | CC1_26680 or CC1_26760 | -
Reduced flavodoxin:dinitrogen oxidoreductase (ATP-hydrolysing) | H2O + ATP + 6 a reduced flavodoxin + dinitrogen <=> 2 NH4(+) + 6 an oxidized flavodoxin + ADP + phosphate | intracellular | 1.19.6.1 | CC1_26680 or CC1_26760 | -
Carbon-dioxide:ammonia ligase (ADP-forming,carbamate-phosphorylating) | 3 H(+) + carbamoyl phosphate(2-) + 2 ADP + phosphate <=> CO(2) + NH4(+) + H2O + 2 ATP | intracellular | 6.3.4.16 | CC1_06260 | -
carbonate hydro-lyase (carbon-dioxide-forming) | H(+) + bicarbonate <=> CO(2) + H2O | intracellular | 1.6.5.4, 4.2.1.1 | CC1_06330 | -
ATP:carbamate phosphotransferase | ATP + carbamate <=> carbamoyl phosphate(2-) + ADP | intracellular | 2.7.2.2, 6.3.4.16 | CC1_06260 | -

Genes: CC1_15910, CC1_32680, CC1_01340, CC1_31980, CC1_17920, CC1_32380, CC1_26680, CC1_26760, CC1_06330, CC1_06260

Subsystem: Nitrogen metabolism